# Glycine, serine and threonine metabolism - Mesomycoplasma hyopneumoniae J
KEGG pathway mhj00260
Organism: Mesomycoplasma hyopneumoniae J (Prokaryotes > Bacteria > Mycoplasmatota > Mesomycoplasma)
Derived from the reference map by orthology, which does not show that the pathway is active here.
Class: Metabolism > Amino acid metabolism

Serine is derived from 3-phospho-D-glycerate, an intermediate of glycolysis, and glycine is derived from serine. Threonine is an essential amino acid, which animals cannot synthesize. In bacteria and plants, threonine is derived from aspartate.

Reactions:
  Glycine <=> L-Serine. 5,10-Methylenetetrahydrofolate + Glycine + H2O <=> Tetrahydrofolate + L-Serine (R00945, EC 2.1.2.1). Catalysed by glycine hydroxymethyltransferase: glyA (MHJ_0218).
  Dihydrolipoylprotein => Lipoylprotein. Dihydrolipoylprotein + NAD+ <=> Lipoylprotein + NADH + H+ (R03815, EC 1.8.1.4). Catalysed by dihydrolipoyl dehydrogenase: pdhD (MHJ_0504), pdhD-1 (MHJ_0572).
  2-Phospho-D-glycerate <=> 3-Phospho-D-glycerate (R01518, EC 5.4.2.12). Catalysed by 2,3-bisphosphoglycerate-independent phosphoglycerate mutase: pgm (MHJ_0595).
